One subsystem of Zea_mays_SEED_model (pascalschlaepferprivate/fba_model_tests), a genome-scale metabolic model of Zea mays: 20 reactions and 12 genes.
The model file names no subsystems; reactions are grouped by the subsystem or pathway that their identifiers have in BiGG, VMH, KEGG or MetaCyc, so a group may be only a fragment of its pathway.

- H2O + NAD => AMP + 2 H+ + Nicotinamide ribonucleotide in the cytosol_0. NAD+ phosphohydrolase (EC 3.6.1.22, 3.6.1.9), encoded by unknown gene.
- ATP + Nicotinamide ribonucleotide <=> NAD + PPi in the cytosol_0. ATP:nicotinamide-nucleotide adenylyltransferase (EC 2.7.7.1, 2.7.7.18), encoded by unknown gene.
- H2O + Nicotinamide ribonucleotide => H+ + ribose-5-phosphate + Nicotinamide in the cytosol_0. Nicotinamide D-ribonucleotide phosphoribohydrolase (EC 3.2.2.14, 3.2.2.6), encoded by unknown gene.
- H2O + Nicotinamide => NH3 + Niacin in the cytosol_0. Nicotinamide amidohydrolase (EC 3.5.1.19, 3.5.1.4), encoded by LOC100282265 or LOC100192753.
- S-Adenosyl-L-methionine + Niacin <=> S-Adenosyl-homocysteine + Gynesine in the cytosol_0. S-Adenosyl-L-methionine:nicotinate N-methyltransferase (EC 2.1.1.7), encoded by unknown gene.
- PRPP + Niacin => PPi + Nicotinate ribonucleotide in the cytosol_0. Nicotinate D ribonucleotide diphosphate phosphoribosyltransferase (EC 2.4.2.11), encoded by LOC103646450 or LOC100274271 or LOC100286133.
- ATP + Nicotinate ribonucleotide <=> PPi + Deamido-NAD in the cytosol_0. ATP:nicotinamide-nucleotide adenylyltransferase (EC 2.7.7.1, 2.7.7.18), encoded by unknown gene.
- ATP + NH3 + Deamido-NAD => NAD + PPi + AMP + 2 H+ in the cytosol_0. deamido NAD plus ammonia ligase AMP forming (EC 6.3.1.5, 6.3.5.1), encoded by LOC100501566.
- H2O + Nicotinamide ribonucleotide <=> Phosphate + N-Ribosylnicotinamide in the cytosol_0. Nicotinamide ribonucleotide phosphohydrolase (EC 3.1.3.5), encoded by LOC100284093.
- H2O + NAD => AMP + 2 H+ + Nicotinamide ribonucleotide in the stroma_0. NAD+ phosphohydrolase (EC 3.6.1.22, 3.6.1.9), encoded by unknown gene.
- ATP + NAD => NADP + ADP + H+ in the cytosol_0. ATP:NAD+ 2'-phosphotransferase (EC 2.7.1.23), encoded by LOC100285591 or LOC103646963 or LOC100281602 or LOC103654587.
- ATP + NAD => NADP + ADP + H+ in the stroma_0. ATP:NAD+ 2'-phosphotransferase (EC 2.7.1.23), encoded by LOC100285591 or LOC103654587 or LOC100281602 or LOC103646963.
- NAD + NADPH <=> NADH + NADP in the cytosol_0. NADPH:NAD+ oxidoreductase (B-specific) (EC 1.6.1.1, 1.6.1.2, 1.6.1.3), encoded by unknown gene.
- H2O + NADP <=> NAD + Phosphate in the cytosol_0. NADP plus 2 phosphohydrolase (EC 3.1.3.-, 3.1.3.2), encoded by unknown gene.
- O2 + L-Aspartate => H2O2 + H+ + Iminoaspartate in the cytosol_0. L aspartate oxygen oxidoreductase (EC 1.4.3.16), encoded by unknown gene.
- 2 H2O + Phosphate + Quinolinate <=> Glycerone-phosphate + Iminoaspartate in the cytosol_0. glycerone phosphate iminosuccinate alkyltransferase cyclizing (EC 2.5.1.72), encoded by LOC103650090.
- O2 + L-Aspartate => H2O2 + H+ + Iminoaspartate in the stroma_0. L aspartate oxygen oxidoreductase d0 (EC 1.4.3.16), encoded by unknown gene.
- 2 H2O + Phosphate + Quinolinate <=> Glycerone-phosphate + Iminoaspartate in the stroma_0. glycerone phosphate iminosuccinate alkyltransferase cyclizing d0 (EC 2.5.1.72), encoded by LOC103650090.
- H+ + PRPP + Quinolinate => CO2 + PPi + Nicotinate ribonucleotide in the cytosol_0. Nicotinate nucleotide pyrophosphate phosphoribosyltransferase carboxylating (EC 2.4.2.19), encoded by unknown gene.
- H+ + PRPP + Quinolinate => CO2 + PPi + Nicotinate ribonucleotide in the stroma_0. Nicotinate nucleotide pyrophosphate phosphoribosyltransferase carboxylating d0 (EC 2.4.2.19), encoded by unknown gene.

Genes: LOC100285591, LOC103646963, LOC100281602, LOC103654587, LOC100501566, LOC100282265, LOC100192753, LOC103646450, LOC100274271, LOC100286133, LOC100284093, LOC103650090

Subsystem: Nicotinate and nicotinamide metabolism